One subsystem of Path2Models BMID000000141513, a genome-scale metabolic model of Thermomonospora curvata (strain ATCC 19995 / DSM 43183 / JCM 3096 / NCIMB 10081): 20 reactions and 32 genes.
The model assigns no subsystems; reactions are grouped by the KEGG pathway of their KEGG reaction, so a group may be only a fragment of its pathway. Arrows are two-way because the pipeline did not curate directions.

reaction | equation | compartment | EC | gene rule | PMID
Acetyl-CoA:acetyl-CoA C-acetyltransferase | CoA + acetoacetyl-CoA(4-) <=> 2 acetyl-CoA(4-) | intracellular | 2.3.1.16, 2.3.1.9 | Tcur_0842 or Tcur_1472 or Tcur_1860 or Tcur_2713 or Tcur_3474 or Tcur_3495 or Tcur_3654 or Tcur_3890 or Tcur_3981 | -
1-Deoxy-D-xylulose-5-phosphate pyruvate-lyase (carboxylating) | H(+) + pyruvate + D-glyceraldehyde 3-phosphate <=> CO(2) + 1-deoxy-D-xylulose 5-phosphate(2-) | intracellular | 2.2.1.7 | Tcur_1755 or MetaCyc_GHHD_1792_MONOMER | -
1-Deoxy-D-xylulose-5-phosphate isomeroreductase | H(+) + NADPH + 1-deoxy-D-xylulose 5-phosphate(2-) <=> 2-C-methyl-D-erythritol 4-phosphate(2-) + NADP(+) | intracellular | 1.1.1.267 | Tcur_3372 or MetaCyc_GHHD_3428_MONOMER | -
CTP: 2-C-Methyl-D-erythritol 4-phosphate cytidylyltransferase | H(+) + diphosphate(3-) + 4-CDP-2-C-methyl-D-erythritol(2-) <=> H(+) + 2-C-methyl-D-erythritol 4-phosphate(2-) + CTP(3-) | intracellular | 2.7.7.60 | MetaCyc_GHHD_4177_MONOMER | -
dimethyallyl diphosphate:NADP+ oxidoreductase | Dimethylallyl diphosphate + H2O + NADP(+) <=> H(+) + NADPH + 1-hydroxy-2-methyl-2-(E)-butenyl 4-diphosphate | intracellular | 1.17.1.2 | Tcur_1091 or MetaCyc_GHHD_1111_MONOMER | -
(E)-4-hydroxy-3-methylbut-2-en-1-yl-diphosphate:oxidized ferredoxin oxidoreductase (hydrating) | H(+) + 2-C-methyl-D-erythritol 2,4-cyclic diphosphate(2-) + 2 reduced ferredoxin <=> 2 oxidized ferredoxin + H2O + 1-hydroxy-2-methyl-2-(E)-butenyl 4-diphosphate | intracellular | 1.17.7.1 | Tcur_3370 or MetaCyc_GHHD_3426_MONOMER | -
R08210 | Dimethylallyl diphosphate + H2O + NAD(+) <=> H(+) + NADH(2-) + 1-hydroxy-2-methyl-2-(E)-butenyl 4-diphosphate | intracellular | 1.17.1.2 | Tcur_1091 | -
isopentenyl-diphosphate:NAD(P)+ oxidoreductase | H2O + NADP(+) + Isopentenyl diphosphate <=> H(+) + NADPH + 1-hydroxy-2-methyl-2-(E)-butenyl 4-diphosphate | intracellular | 1.17.1.2 | Tcur_1091 or MetaCyc_GHHD_1111_MONOMER | -
isopentenyl-diphosphate:NAD+ oxidoreductase | H2O + NAD(+) + Isopentenyl diphosphate <=> H(+) + NADH(2-) + 1-hydroxy-2-methyl-2-(E)-butenyl 4-diphosphate | intracellular | 1.17.1.2 | Tcur_1091 | -
geranylgeranyl reductase | H(+) + Geranylgeranyl diphosphate + 3 NADPH <=> 3 NADP(+) + Phytyl diphosphate | intracellular | 1.3.1.83 | MetaCyc_GHHD_4490_MONOMER | -
ATP:4-(Cytidine 5'-diphospho)-2-C-methyl-D-erythritol 2-phosphotransferase | H(+) + 4-CDP-2-C-methyl-D-erythritol 2-phosphate + ADP <=> 4-CDP-2-C-methyl-D-erythritol(2-) + ATP | intracellular | 2.7.1.148 | Tcur_0987 or MetaCyc_GHHD_1005_MONOMER | -
2-Phospho-4-(cytidine 5'-diphospho)-2-C-methyl-D-erythritol CMP-lyase (cyclizing) | 4-CDP-2-C-methyl-D-erythritol 2-phosphate <=> 2-C-methyl-D-erythritol 2,4-cyclic diphosphate(2-) + CMP | intracellular | 4.6.1.12 | Tcur_0704 or MetaCyc_GHHD_715_MONOMER | -
Isopentenyl-diphosphate delta3-delta2-isomerase | Dimethylallyl diphosphate <=> Isopentenyl diphosphate | intracellular | 5.3.3.2 | Tcur_1754 or MetaCyc_GHHD_1791_MONOMER | -
GPPSYN-RXN | Dimethylallyl diphosphate + Isopentenyl diphosphate <=> Geranyl diphosphate + diphosphate(3-) | intracellular | 2.5.1.1, 2.5.1.10, 2.5.1.29 | Tcur_3027 | -
Z-farnesyl diphosphate synthase | 3 H(+) + Geranyl diphosphate + Isopentenyl diphosphate <=> diphosphate(3-) + (2Z,6E)-Farnesyl diphosphate | intracellular | 2.5.1.68 | Tcur_1075 | -
Geranyl-diphosphate:isopentenyl-diphosphate geranyltrans-transferase | Geranyl diphosphate + Isopentenyl diphosphate <=> diphosphate(3-) + Farnesyl diphosphate | intracellular | 2.5.1.1, 2.5.1.10, 2.5.1.29 | Tcur_3027 | -
(2E,6E)-farnesyl-diphosphate:isopentenyl-diphosphate cistransferase (adding 8 isopentenyl units) | Farnesyl diphosphate + 8 Isopentenyl diphosphate <=> 8 diphosphate(3-) + Undecaprenyl diphosphate | intracellular | 2.5.1.31 | Tcur_3231 or MetaCyc_GHHD_1095_MONOMER | -
trans,trans-Farnesyl-diphosphate:isopentenyl-diphosphate farnesyltranstransferase | Farnesyl diphosphate + Isopentenyl diphosphate <=> diphosphate(3-) + Geranylgeranyl diphosphate | intracellular | 2.5.1.29 | Tcur_3027 | -
(2E,6E)-farnesyl-diphosphate:isopentenyl-diphosphate farnesyltranstransferase (adding 4 isopentenyl units) | Farnesyl diphosphate + 4 Isopentenyl diphosphate <=> 4 diphosphate(3-) + all-trans-Heptaprenyl diphosphate | intracellular | 2.5.1.30 | Tcur_4404 or MetaCyc_GHHD_4474_MONOMER | -
CAAX protease | H2O + S-Farnesyl protein <=> a peptide + Protein C-terminal S-farnesyl-L-cysteine | intracellular | 3.4.22.-, 3.4.24.84 | Tcur_3074 | -

Subsystem: Terpenoid backbone biosynthesis